GCA_040096145.1 (dienerlab/2026_strain_course): S-adenosyl-L-methionine salvage I
Organism: an organism or community that the file does not name
10 reactions and 5 genes.

1. S-Adenosyl-L-homocysteine homocysteinylribohydrolase, EC 3.2.2.9
   H2O + S-Adenosyl-homocysteine <-> Adenine + S-Ribosylhomocysteine  (cytosol)
   Genes: JBBMFH010000023_1_33

2. Methylthioadenosine methylthioribohydrolase, EC 3.2.2.9
   H2O + 5-Methylthioadenosine <-> Adenine + 5-Methylthio-D-ribose  (cytosol)
   Genes: JBBMFH010000023_1_33

3. 5'-deoxyadenosine nuclosidase, EC 3.2.2.9
   H2O + 5'-Deoxyadenosine <-> Adenine + 5'-deoxyribose  (cytosol)
   Genes: JBBMFH010000023_1_33

4. 5'-deoxyadenosine nuclosidase, EC 3.2.2.9
   H2O + 5'-Deoxyadenosine <-> Adenine + 5-Deoxy-D-ribose  (cytosol)
   Genes: JBBMFH010000023_1_33

5. S-(5-deoxy-D-ribos-5-yl)-L-homocysteine homocysteine-lyase, EC 4.4.1.21
   H2O + S-Ribosylhomocysteine <-> Homocysteine + D-Ribose  (cytosol)
   Genes: JBBMFH010000003_1_143

6. 5-Methyltetrahydropteroyltri-L-glutamate:L-homocysteine S-methyltransferase, EC 2.1.1.14
   Homocysteine + 5-Methyltetrahydropteroyltri-L-glutamate -> L-Methionine + Tetrahydropteroyltri-L-glutamate  (cytosol)
   Genes: JBBMFH010000018_1_37

7. ATP:L-methionine S-adenosyltransferase, EC 2.5.1.6
   H2O + ATP + L-Methionine -> PPi + Phosphate + H+ + S-Adenosyl-L-methionine  (cytosol)
   Genes: JBBMFH010000016_1_68

8. 5-methyltetrahydropteroyltri-L-glutamate:L-selenohomocysteine Se-methyltransferase, EC 2.1.1.13
   5-Methyltetrahydropteroyltri-L-glutamate + Selenohomocysteine <-> Tetrahydropteroyltri-L-glutamate + Selenomethionine  (cytosol)
   Genes: JBBMFH010000018_1_37 or JBBMFH010000030_1_49

9. ATP:L-selenomethione S-adenosyltransferase, EC 2.5.1.6
   H2O + ATP + Selenomethionine -> PPi + Phosphate + H+ + Se-Adenosylselenomethionine  (cytosol)
   Genes: JBBMFH010000016_1_68

10. S-ribosylhomocysteine lyase, EC 4.4.1.21
   S-Ribosylhomocysteine <-> Homocysteine + 4-5-dihydroxy-2-3-pentanedione  (cytosol)
   Genes: JBBMFH010000003_1_143